One subsystem of KBase model GCF_000008185.1, a genome-scale metabolic model of Treponema denticola ATCC 35405: 5 reactions and 6 genes.
The model file names no subsystems; reactions are grouped by the subsystem or pathway that their identifiers have in BiGG, VMH, KEGG or MetaCyc, so a group may be only a fragment of its pathway.

1. (S)-Lactate:ferricytochrome-c 2-oxidoreductase, EC 1.1.2.3
   2 Cytochrome c3+ + L-Lactate ⇌ Pyruvate + 2 H+ + 2 Cytochrome c2+  (cytosol)
   Genes: TDE_RS01715 [TDE0351]

2. ATP:pyruvate,water phosphotransferase, EC 2.7.9.2
   H2O + ATP + Pyruvate → Phosphate + AMP + Phosphoenolpyruvate + 3 H+  (cytosol)
   Genes: TDE_RS01705 [TDE0349]

3. ATP:pyruvate,phosphate phosphotransferase, EC 2.7.9.1
   ATP + Phosphate + Pyruvate ⇌ PPi + AMP + Phosphoenolpyruvate + 2 H+  (cytosol)
   Genes: TDE_RS04070 [TDE0844] and ppdK [TDE1501]

4. (S)-Malate:NADP+ oxidoreductase(oxaloacetate-decarboxylating), EC 1.1.1.40
   NADP + L-Malate ⇌ NADPH + CO2 + Pyruvate  (cytosol)
   Genes: TDE_RS11560 [TDE2446]

5. Acetyl phosphate phosphohydrolase, EC 3.6.1.7
   H2O + Acetylphosphate → Phosphate + Acetate + H+  (cytosol)
   Genes: TDE_RS03860 [TDE0797]

Subsystem: Pyruvate metabolism